One subsystem of Enterococcus faecalis ATCC 29212 (maitevs/proyecto_redes), a genome-scale metabolic model of Enterococcus faecalis ATCC 29212: 13 reactions and 22 genes.
The model file names no subsystems; reactions are grouped by the subsystem or pathway that their identifiers have in BiGG, VMH, KEGG or MetaCyc, so a group may be only a fragment of its pathway.

1. 3-deoxy-D-arabino-heptulosonate 7-phosphate synthetase, EC 2.5.1.54
   D-Erythrose 4-phosphate + Water + Phosphoenolpyruvate -> 2-Dehydro-3-deoxy-D-arabino-heptonate 7-phosphate + Hydrogenphosphate  (cytosol)
   Genes: BQ6123_RS02220 and unknown genes

2. 3-dehydroquinate synthase, EC 4.2.3.4
   2-Dehydro-3-deoxy-D-arabino-heptonate 7-phosphate -> 3-Dehydroquinate + Hydrogenphosphate  (cytosol)
   Genes: BQ6123_RS02225 or WP_002396345.1

3. 3-dehydroquinate dehydratase, irreversible, EC 4.2.1.10
   3-Dehydroquinate -> 3-Dehydroshikimate + Water  (cytosol)
   Genes: BQ6123_RS03055

4. Shikimate dehydrogenase, EC 1.1.1.25, 1.1.1.282
   3-Dehydroshikimate + Proton + Nicotinamide adenine dinucleotide phosphate - reduced <-> Nicotinamide adenine dinucleotide phosphate + Shikimate  (cytosol)
   Genes: BQ6123_RS02215 or WP_002369402.1

5. Shikimate kinase, EC 2.7.1.71
   ATP-energy + Shikimate -> ADP + Proton + Shikimate 5-phosphate  (cytosol)
   Genes: 1201292.3.342_1.peg

6. 3-phosphoshikimate 1-carboxyvinyltransferase, EC 2.5.1.19
   Phosphoenolpyruvate + Shikimate 5-phosphate <-> 5-O-(1-Carboxyvinyl)-3-phosphoshikimate + Hydrogenphosphate  (cytosol)
   Genes: 1201292.3.343.peg

7. Chorismate synthase, EC 4.2.3.5
   5-O-(1-Carboxyvinyl)-3-phosphoshikimate -> Chorismate + Hydrogenphosphate  (cytosol)
   Genes: 1201292.3.345_9.peg

8. Chorismate mutase, EC 5.4.99.5
   Chorismate -> Prephenate  (cytosol)
   Genes: 1201292.3.1970_10.peg or 1201292.3.2436_10.peg or 1201292.3.643_10.peg

9. Prephenate dehydratase, EC 4.2.1.51, 4.2.1.91
   Proton + Prephenate -> Carbon dioxide + Water + Keto-phenylpyruvate  (cytosol)
   Genes: 1201292.3.341_13.peg

10. Phenylalanine Transaminase, EC 2.6.1.1, 2.6.1.5, 2.6.1.57
   2-Oxoglutarate + L-phenylalanine <-> L-glutamate + Keto-phenylpyruvate  (cytosol)
   Genes: 1201292.3.1129_21.peg or 1201292.3.1168_21.peg or 1201292.3.1225_21.peg or 1201292.3.2314_21.peg or 1201292.3.2315_21.peg or 1201292.3.2316_21.peg

11. Tyrosine Transaminase, EC 2.6.1.1, 2.6.1.5, 2.6.1.57
   2-Oxoglutarate + L-tyrosine <-> 3-(4-hydroxyphenyl)pyruvate + L-glutamate  (cytosol)
   Genes: 1201292.3.1129_21.peg or 1201292.3.1168_21.peg or 1201292.3.1225_21.peg or 1201292.3.2314_21.peg or 1201292.3.2315_21.peg or 1201292.3.2316_21.peg

12. Prephenate dehydrogenase, EC 1.3.1.12
   Nicotinamide adenine dinucleotide + Prephenate -> 3-(4-hydroxyphenyl)pyruvate + Carbon dioxide + Nicotinamide adenine dinucleotide - reduced  (cytosol)
   Genes: 1201292.3.344_15.peg

13. PrephenateNADP+ oxidoreductase(decarboxylating), EC 1.3.1.13
   Nicotinamide adenine dinucleotide phosphate + Prephenate -> 3-(4-hydroxyphenyl)pyruvate + Carbon dioxide + Nicotinamide adenine dinucleotide phosphate - reduced  (cytosol)
   Genes: BQ6123_RS02235 or WP_002382322.1

Subsystem: Tyrosine, Tryptophan, and Phenylalanine Metabolism